One subsystem of E. coli iJR904 (bioasp/meneco-pp), a genome-scale metabolic model of an organism or community that the file does not name: 3 reactions.
The model file names no subsystems; reactions are grouped by the subsystem or pathway that their identifiers have in BiGG, VMH, KEGG or MetaCyc, so a group may be only a fragment of its pathway.

1. Glycerate kinase, EC 2.7.1.31
   ATP C10H12N5O13P3 + (R)-Glycerate => ADP C10H12N5O10P2 + H+ + 3-Phospho-D-glycerate  (cytosol)

2. Glycolate dehydrogenase (NAD), EC 1.1.1.26, 1.1.1.29, 1.1.1.79
   Glyoxylate + H+ + Nicotinamide adenine dinucleotide - reduced => Nicotinamide adenine dinucleotide + Glycolate C2H3O3  (cytosol)

3. Glycolate dehydrogenase (NADP), EC 1.1.1.79
   Glyoxylate + H+ + Nicotinamide adenine dinucleotide phosphate - reduced => Nicotinamide adenine dinucleotide phosphate + Glycolate C2H3O3  (cytosol)

Subsystem: Glyoxylate Metabolism